Arginine and proline metabolism in Staphylococcus aureus M1170
Subsystem of AGORA2 Staphylococcus aureus M1170, a genome-scale metabolic model of Staphylococcus aureus M1170, version 2.01. It holds 24 reactions and 25 genes.

reaction | equation | compartment | EC | gene rule | PMID
5-deoxyadenosine nuclosidase | 5-Deoxyadenosine + H2O → 5-deoxyribose + Adenine | cytosol | - | - | -
acetylornithine transaminase | N(2)-acetyl-L-ornithine + 2-Oxoglutarate ⇌ 2-acetamido-5-oxopentanoate + L-glutamate | cytosol | 2.6.1.11 | 1158472.3.1002_7.peg | -
ornithine transacetylase | N(2)-acetyl-L-ornithine + L-glutamate ⇌ N-acetyl-L-glutamate(2-) + Ornithine | cytosol | 2.3.1.35 | 1158472.3.147_17.peg | -
acetylglutamate kinase | N-acetyl-L-glutamate(2-) + ATP → N-acetyl-L-gamma-glutamyl phosphate(3-) + ADP | cytosol | 2.7.2.8 | 1158472.3.1001_19_1.peg | -
ornithine transaminase | 2-Oxoglutarate + Ornithine → L-Glutamate 5-semialdehyde + L-glutamate | cytosol | 2.6.1.13 | U5Y_RS09000 | -
Adenosylmethionine Decarboxylase | S-Adenosyl-L-methionine + H+ → S-Adenosylmethioninamine + CO2 | cytosol | 4.1.1.50 | - | -
allophanate hydrolase | Allophanate + H2O + 3 H+ → 2 CO2 + 2 Ammonium | cytosol | 3.5.1.54 | (U5Y_RS16120 or U5Y_RS11550) and (U5Y_RS16125 or U5Y_RS11545) | -
amidase | 4-Guanidinobutanamide + H2O → 4-Guanidinobutanoate + Ammonium | cytosol | 3.5.1.4 | U5Y_RS04765 | -
amidase | H2O + 2-Phenylacetamide → Ammonium + phenylacetate | cytosol | 3.5.1.4 | U5Y_RS04765 | -
amidase | Acetamide + H2O → Acetate + Ammonium | cytosol | 3.5.1.4 | U5Y_RS04765 | -
amidase | Acrylamide + H2O → acrylate + Ammonium | cytosol | 3.5.1.4 | U5Y_RS04765 | -
Arginine deiminase | L-arginine + H2O → L-citrulline + Ammonium | cytosol | 3.5.3.6 | U5Y_RS07745 | -
arginine decarboxylase | L-arginine + H+ → agmatinium(2+) + CO2 | cytosol | 4.1.1.19 | U5Y_RS10325 | -
agmatinase | agmatinium(2+) + H2O → Putrescine + Urea | cytosol | 3.5.3.11 | - | -
urease | H2O + 2 H+ + Urea → CO2 + 2 Ammonium | cytosol | 3.5.1.5 | (U5Y_RS06035 and U5Y_RS06045 and U5Y_RS06040) or (U5Y_RS06065 and U5Y_RS06050 and U5Y_RS06055 and U5Y_RS06060) | -
Carbamate kinase | ATP + CO2 + Ammonium ⇌ ADP + Carbamoyl phosphate + 2 H+ | cytosol | 2.7.2.2 | U5Y_RS13305 or U5Y_RS07730 | -
L-Erythro-4-Hydroxyglutamate:2-Oxoglutarate Aminotransferase | 2-Oxoglutarate + erythro-4-hydroxy-L-glutamate(1-) → 4-hydroxy-2-oxoglutarate(2-) + L-glutamate | cytosol | 2.6.1.1 | U5Y_RS04415 | -
methylthioadenosine nucleosidase | 5-Methylthioadenosine + H2O → 5-Methylthio-D-ribose + Adenine | cytosol | 3.2.2.16 | U5Y_RS16070 and U5Y_RS16070 | -
Nitric Oxide Synthase (Intermediate Forming) | L-arginine + H+ + NADPH + O2 → H2O + NADP+ + N-(omega)-Hydroxyarginine | cytosol | 1.14.13.39 | U5Y_RS04310 | -
N-(omega)-Hydroxyarginine,NADPH:oxygen oxidoreductase (nitric-oxide-forming) | NADPH + 2 N-(omega)-Hydroxyarginine + 2 O2 → 2 L-citrulline + 2 H2O + H+ + NADP+ + 2 Nitric oxide | cytosol | 1.14.13.165 | U5Y_RS04310 | -
L-ProlineNADP+ 5-oxidoreductase | NADP+ + L-proline ⇌ 1-Pyrroline-5-carboxylate + 2 H+ + NADPH | cytosol | 1.5.1.2 | U5Y_RS15605 | -
L-ProlineNAD+ 5-Oxidoreductase | NAD+ + L-proline → 1-Pyrroline-5-carboxylate + 2 H+ + NADH | cytosol | 1.5.1.2, 1.5.99.8 | U5Y_RS15605 | -
Proline Dehydrogenase | FAD + L-proline → 1-Pyrroline-5-carboxylate + FADH2 + H+ | cytosol | 1.5.-.-, 1.5.99.8 | U5Y_RS16870 | -
Proline dehydrogenase (trans-4-Hydroxy-L-proline) | trans-4-hydroxy-L-proline + FAD ⇌ L-1-Pyrroline-3-hydroxy-5-carboxylate + FADH2 + H+ | cytosol | 1.5.99.8 | U5Y_RS16870 | -